Pathway: Biosynthesis of cofactors - Streptomyces sp. VN1
KEGG pathway strv01240
Organism: Streptomyces sp. VN1 (Prokaryotes > Bacteria > Actinomycetota > Streptomyces)
Genes are placed on KEGG's reference pathway by orthology. The organism may not use every step.
Only part of this genome's gene assignments is listed here.
Class: Pathway map

## Lipoic acid biosynthesis, plants and bacteria, octanoyl-ACP => dihydrolipoyl-E2/H (module M00881, complete in this genome)
1. Octanoyl-[acp] => [Lipoyl-carrier protein E2]-N6-octanoyl-L-lysine. Octanoyl-[acp] + Lipoyl-carrier protein E2 <=> [Lipoyl-carrier protein E2]-N6-octanoyl-L-lysine + Acyl-carrier protein (R12427, EC 2.3.1.181). Catalysed by lipoyl(octanoyl) transferase: lipB (EZV63_09120).
2. [Lipoyl-carrier protein E2]-N6-octanoyl-L-lysine => Enzyme N6-(dihydrolipoyl)lysine. [Lipoyl-carrier protein E2]-N6-octanoyl-L-lysine + [Fe-S] cluster scaffold protein carrying a [4Fe-4S]2+ cluster + 2 S-Adenosyl-L-methionine + 2 Reduced [2Fe-2S] ferredoxin + 8 H+ <=> Enzyme N6-(dihydrolipoyl)lysine + [Fe-S] cluster scaffold protein + 2 Hydrogen sulfide + 4 Fe2+ + 2 L-Methionine + 2 5'-Deoxyadenosine + 2 Oxidized [2Fe-2S] ferredoxin (R12423, EC 2.8.1.8). Catalysed by lipoyl synthase: lipA (EZV63_09125).
3. From the substrate of step 1: Octanoyl-[acp] => [Glycine cleavage system H]-N6-octanoyl-L-lysine. Octanoyl-[acp] + Glycine cleavage system H <=> [Glycine cleavage system H]-N6-octanoyl-L-lysine + Acyl-carrier protein (R12428, EC 2.3.1.181). Catalysed by lipoyl(octanoyl) transferase: lipB.
4. [Glycine cleavage system H]-N6-octanoyl-L-lysine => Dihydrolipoylprotein. [Glycine cleavage system H]-N6-octanoyl-L-lysine + [Fe-S] cluster scaffold protein carrying a [4Fe-4S]2+ cluster + 2 S-Adenosyl-L-methionine + 2 Reduced [2Fe-2S] ferredoxin + 8 H+ <=> Dihydrolipoylprotein + [Fe-S] cluster scaffold protein + 2 Hydrogen sulfide + 4 Fe2+ + 2 L-Methionine + 2 5'-Deoxyadenosine + 2 Oxidized [2Fe-2S] ferredoxin (R12424, EC 2.8.1.8). Catalysed by lipoyl synthase: lipA.

## Pantothenate biosynthesis, valine/L-aspartate => pantothenate (module M00119, complete in this genome)
1. L-Valine <=> 3-Methyl-2-oxobutanoic acid. L-Valine + 2-Oxoglutarate <=> 3-Methyl-2-oxobutanoic acid + L-Glutamate (R01214, EC 2.6.1.42). Catalysed by branched-chain amino acid aminotransferase: EZV63_05945.
2. 3-Methyl-2-oxobutanoic acid => 2-Dehydropantoate. 5,10-Methylenetetrahydrofolate + 3-Methyl-2-oxobutanoic acid + H2O <=> Tetrahydrofolate + 2-Dehydropantoate (R01226, EC 2.1.2.11). Catalysed by 3-methyl-2-oxobutanoate hydroxymethyltransferase: panB (EZV63_09400).
3. 2-Dehydropantoate => (R)-Pantoate. Reaction R02472.
4. New starting compound: L-Aspartate => beta-Alanine. L-Aspartate <=> beta-Alanine + CO2 (R00489, EC 4.1.1.11). Catalysed by aspartate 1-decarboxylase: EZV63_33005.
5. (R)-Pantoate + beta-Alanine => Pantothenate. Reaction R02473.

## Cobalamin biosynthesis, cobyrinate a,c-diamide => cobalamin (module M00122, partly present)
1. Cob(II)yrinate a,c diamide => Adenosyl cobyrinate a,c diamide. 2 ATP + 2 Cob(II)yrinate a,c diamide + [Reduced NADPH---hemoprotein reductase] <=> 2 Triphosphate + 2 Adenosyl cobyrinate a,c diamide + [Oxidized NADPH---hemoprotein reductase] (R12184, EC 2.5.1.17). Catalysed by cob(I)alamin adenosyltransferase: cobO (EZV63_07460).
2. Adenosyl cobyrinate a,c diamide => Adenosyl cobyrinate hexaamide. Reaction R05225.
3. Adenosyl cobyrinate hexaamide => Adenosyl cobinamide. Reaction R07302.
4. Adenosyl cobinamide => Adenosyl cobinamide phosphate. Adenosyl cobinamide + ATP <=> Adenosyl cobinamide phosphate + ADP (R05221, EC 2.7.1.156). Catalysed by adenosylcobinamide kinase / adenosylcobinamide-phosphate guanylyltransferase: EZV63_09020. Alternatively: Adenosyl cobinamide + GTP <=> Adenosyl cobinamide phosphate + GDP (R06558, EC 2.7.1.156). Catalysed by adenosylcobinamide kinase / adenosylcobinamide-phosphate guanylyltransferase: EZV63_09020.
5. Adenosyl cobinamide phosphate => Adenosine-GDP-cobinamide. Adenosyl cobinamide phosphate + GTP <=> Adenosine-GDP-cobinamide + Diphosphate (R05222, EC 2.7.7.62). Catalysed by adenosylcobinamide kinase / adenosylcobinamide-phosphate guanylyltransferase: EZV63_09020.
6. New starting compound: Dimethylbenzimidazole => N1-(5-Phospho-alpha-D-ribosyl)-5,6-dimethylbenzimidazole. Nicotinate D-ribonucleotide + Dimethylbenzimidazole <=> Nicotinate + N1-(5-Phospho-alpha-D-ribosyl)-5,6-dimethylbenzimidazole + H+ (R04148, EC 2.4.2.21). Catalysed by nicotinate-nucleotide--dimethylbenzimidazole phosphoribosyltransferase: cobT (EZV63_06010), cobT (EZV63_09030).
7. N1-(5-Phospho-alpha-D-ribosyl)-5,6-dimethylbenzimidazole => alpha-Ribazole. Reaction R04594.
8. Adenosine-GDP-cobinamide + alpha-Ribazole => Cobamide coenzyme. Cobamide coenzyme + GMP <=> Adenosine-GDP-cobinamide + alpha-Ribazole (R05223, EC 2.7.8.26). Catalysed by adenosylcobinamide-GDP ribazoletransferase: EZV63_09035.

## Siroheme biosynthesis, glutamyl-tRNA => siroheme (module M00846, partly present)
1. L-Glutamyl-tRNA(Glu) => (S)-4-Amino-5-oxopentanoate. Reaction R04109.
2. (S)-4-Amino-5-oxopentanoate => 5-Aminolevulinate. 5-Aminolevulinate <=> (S)-4-Amino-5-oxopentanoate (R02272, EC 5.4.3.8). Catalysed by glutamate-1-semialdehyde 2,1-aminomutase: hemL (EZV63_20655).
3. 5-Aminolevulinate => Porphobilinogen. 2 5-Aminolevulinate <=> Porphobilinogen + 2 H2O (R00036, EC 4.2.1.24). Catalysed by porphobilinogen synthase: hemB (EZV63_20335).
4. Porphobilinogen => Hydroxymethylbilane. 4 Porphobilinogen + H2O <=> Hydroxymethylbilane + 4 Ammonia (R00084, EC 2.5.1.61). Catalysed by hydroxymethylbilane synthase: hemC (EZV63_02480), hemC (EZV63_20310).
5. Hydroxymethylbilane => Uroporphyrinogen III. Reaction R03165.
6. Uroporphyrinogen III => Precorrin 2. 2 S-Adenosyl-L-methionine + Uroporphyrinogen III <=> 2 S-Adenosyl-L-homocysteine + Precorrin 2 (R03194, EC 2.1.1.107). Catalysed by uroporphyrin-III C-methyltransferase / precorrin-2 dehydrogenase / sirohydrochlorin ferrochelatase: cobA (EZV63_06005).
7. Precorrin 2 => Sirohydrochlorin. Precorrin 2 + NAD+ <=> Sirohydrochlorin + NADH + H+ (R03947, EC 1.3.1.76). Catalysed by uroporphyrin-III C-methyltransferase / precorrin-2 dehydrogenase / sirohydrochlorin ferrochelatase: cobA.
8. Sirohydrochlorin => Siroheme. Siroheme + 2 H+ <=> Fe2+ + Sirohydrochlorin (R02864, EC 4.99.1.4). Catalysed by uroporphyrin-III C-methyltransferase / precorrin-2 dehydrogenase / sirohydrochlorin ferrochelatase: cobA.

## Heme biosynthesis, plants and bacteria, glutamate => heme (module M00121, partly present)
1. L-Glutamate => L-Glutamyl-tRNA(Glu). Reaction R05578.
2. L-Glutamyl-tRNA(Glu) => (S)-4-Amino-5-oxopentanoate. Reaction R04109.
3. (S)-4-Amino-5-oxopentanoate => 5-Aminolevulinate. Reaction R02272 (hemL), as in step 2 of module M00846.
4. 5-Aminolevulinate => Porphobilinogen. Reaction R00036 (hemB), as in step 3 of module M00846.
5. Porphobilinogen => Hydroxymethylbilane. Reaction R00084 (hemC), as in step 4 of module M00846.
6. Hydroxymethylbilane => Uroporphyrinogen III. Reaction R03165.
7. Uroporphyrinogen III => Coproporphyrinogen III. Uroporphyrinogen III <=> Coproporphyrinogen III + 4 CO2 (R03197, EC 4.1.1.37). Catalysed by uroporphyrinogen decarboxylase: hemE (EZV63_28390).
8. Coproporphyrinogen III => Protoporphyrinogen IX. Reaction R03220 or R06895.
9. Protoporphyrinogen IX => Protoporphyrin. Protoporphyrinogen IX + 3 Oxygen <=> Protoporphyrin + 3 Hydrogen peroxide (R03222, EC 1.3.3.4). Catalysed by protoporphyrinogen/coproporphyrinogen III oxidase: hemG (EZV63_28480).
10. Protoporphyrin => Heme. Reaction R00310.

## Menaquinone biosynthesis, modified futalosine pathway (module M00931, partly present)
1. Chorismate => 3-[(1-Carboxyvinyl)oxy]benzoate. Chorismate <=> 3-[(1-Carboxyvinyl)oxy]benzoate + H2O (R10666, EC 4.2.1.151). Catalysed by chorismate dehydratase: EZV63_20805.
2. 3-[(1-Carboxyvinyl)oxy]benzoate => 6-Amino-6-deoxyfutalosine. S-Adenosyl-L-methionine + 3-[(1-Carboxyvinyl)oxy]benzoate + H2O <=> 6-Amino-6-deoxyfutalosine + L-Methionine + HCO3- (R10667, EC 2.5.1.120). Catalysed by aminodeoxyfutalosine synthase: mqnE (EZV63_20745).
3. 6-Amino-6-deoxyfutalosine => Dehypoxanthine futalosine. Reaction R10668.
4. Dehypoxanthine futalosine => Cyclic dehypoxanthine futalosine. Dehypoxanthine futalosine + S-Adenosyl-L-methionine <=> Cyclic dehypoxanthine futalosine + 5'-Deoxyadenosine + L-Methionine (R08588, EC 1.21.98.1). Catalysed by cyclic dehypoxanthinyl futalosine synthase: mqnC (EZV63_21070).
5. Cyclic dehypoxanthine futalosine => 1,4-Dihydroxy-6-naphthoate. Reaction R08589.

## Further reactions
- Cobalt-precorrin 4 => Cobalt-precorrin 5A. Cobalt-precorrin 4 + S-Adenosyl-L-methionine <=> Cobalt-precorrin 5A + S-Adenosyl-L-homocysteine (R05810, EC 2.1.1.271). Catalysed by precorrin-4/cobalt-precorrin-4 C11-methyltransferase: cobM (EZV63_20540).
- Cobalt-dihydro-precorrin 6 => Cobalt-precorrin 7. Cobalt-dihydro-precorrin 6 + S-Adenosyl-L-methionine <=> Cobalt-precorrin 7 + S-Adenosyl-L-homocysteine + CO2 (R07774, EC 2.1.1.196). Catalysed by precorrin-6B C5,15-methyltransferase / cobalt-precorrin-6B C5,C15-methyltransferase: cbiE (EZV63_06015), cbiE (EZV63_20535).
- Cobalt-precorrin 7 => Cobalt-precorrin 8. Cobalt-precorrin 7 + S-Adenosyl-L-methionine <=> Cobalt-precorrin 8 + S-Adenosyl-L-homocysteine (R07775, EC 2.1.1.289). Catalysed by precorrin-6B C5,15-methyltransferase / cobalt-precorrin-6B C5,C15-methyltransferase: cbiE.
- Cobalt-precorrin 8 <=> Cobyrinate (R05814, EC 5.4.99.60). Catalysed by precorrin-8X/cobalt-precorrin-8 methylmutase: EZV63_20560.
- Precorrin 3A => Precorrin 3B. Precorrin 3A + Oxygen + NADH + H+ <=> Precorrin 3B + NAD+ + H2O (R05217, EC 1.14.13.83). Catalysed by precorrin-3B synthase: cobG (EZV63_20565).
- Precorrin 4 => Precorrin 5. S-Adenosyl-L-methionine + Precorrin 4 <=> S-Adenosyl-L-homocysteine + Precorrin 5 (R05181, EC 2.1.1.133). Catalysed by precorrin-4/cobalt-precorrin-4 C11-methyltransferase: cobM.
- Precorrin 5 => Precorrin 6X. Precorrin 6X + Acetate + S-Adenosyl-L-homocysteine <=> Precorrin 5 + S-Adenosyl-L-methionine + H2O (R05219, EC 2.1.1.152). Catalysed by precorrin-6A synthase: cobF (EZV63_32435).
- Precorrin 6Y => Precorrin 8X. 2 S-Adenosyl-L-methionine + Precorrin 6Y <=> 2 S-Adenosyl-L-homocysteine + Precorrin 8X + CO2 (R05149, EC 2.1.1.132). Catalysed by precorrin-6B C5,15-methyltransferase / cobalt-precorrin-6B C5,C15-methyltransferase: cbiE.
- Precorrin 8X <=> Hydrogenobyrinate (R05177, EC 5.4.99.61). Catalysed by precorrin-8X/cobalt-precorrin-8 methylmutase: EZV63_20560.
- Hydrogenobyrinate a,c diamide => Cob(II)yrinate a,c diamide. Hydrogenobyrinate a,c diamide + Cobalt ion + ATP + H2O <=> Cob(II)yrinate a,c diamide + Orthophosphate + ADP + H+ (R05227, EC 6.6.1.2). Catalysed by cobaltochelatase CobN: cobN (EZV63_20570).
- 3-Ketoglutaryl-[acp] methyl ester => 3-Hydroxyglutaryl-[acp] methyl ester. 3-Ketoglutaryl-[acp] methyl ester + NADPH + H+ <=> 3-Hydroxyglutaryl-[acp] methyl ester + NADP+ (R10116, EC 1.1.1.100). Catalysed by 3-oxoacyl-[acyl-carrier protein] reductase: EZV63_14145.
- 3-Ketopimeloyl-[acp] methyl ester => 3-Hydroxypimeloyl-[acp] methyl ester. 3-Ketopimeloyl-[acp] methyl ester + NADPH + H+ <=> 3-Hydroxypimeloyl-[acp] methyl ester + NADP+ (R10120, EC 1.1.1.100). Catalysed by 3-oxoacyl-[acyl-carrier protein] reductase: EZV63_14145.
- GTP => 2,5-Diamino-6-(5-phospho-D-ribosylamino)pyrimidin-4(3H)-one. GTP + 4 H2O <=> Formate + 2,5-Diamino-6-(5-phospho-D-ribosylamino)pyrimidin-4(3H)-one + 2 Orthophosphate (R00425, EC 3.5.4.25). Catalysed by GTP cyclohydrolase II: ribA (EZV63_31595); 3,4-dihydroxy 2-butanone 4-phosphate synthase / GTP cyclohydrolase II: EZV63_05415.
- D-Ribulose 5-phosphate => L-3,4-Dihydroxybutan-2-one 4-phosphate. D-Ribulose 5-phosphate <=> L-3,4-Dihydroxybutan-2-one 4-phosphate + Formate (R07281, EC 4.1.99.12). Catalysed by 3,4-dihydroxy 2-butanone 4-phosphate synthase / GTP cyclohydrolase II: EZV63_05415.
- Aminoimidazole ribotide => 4-Amino-2-methyl-5-(phosphooxymethyl)pyrimidine. Aminoimidazole ribotide + S-Adenosyl-L-methionine <=> 4-Amino-2-methyl-5-(phosphooxymethyl)pyrimidine + 5'-Deoxyadenosine + L-Methionine + Formate + CO (R03472, EC 4.1.99.17). Catalysed by phosphomethylpyrimidine synthase: thiC (EZV63_17420).
- 4-Amino-2-methyl-5-(phosphooxymethyl)pyrimidine => 4-Amino-5-hydroxymethyl-2-methylpyrimidine diphosphate. ATP + 4-Amino-2-methyl-5-(phosphooxymethyl)pyrimidine <=> ADP + 4-Amino-5-hydroxymethyl-2-methylpyrimidine diphosphate (R04509, EC 2.7.4.7). Catalysed by hydroxymethylpyrimidine/phosphomethylpyrimidine kinase: thiD (EZV63_26020).
- Coproporphyrinogen III => Coproporphyrin III. Coproporphyrinogen III + 3 Oxygen <=> Coproporphyrin III + 3 Hydrogen peroxide (R04178, EC 1.3.3.15). Catalysed by protoporphyrinogen/coproporphyrinogen III oxidase: hemG.
- 3-Hydroxy-L-kynurenine => 3-Hydroxyanthranilate. 3-Hydroxy-L-kynurenine + H2O <=> 3-Hydroxyanthranilate + L-Alanine (R02668, EC 3.7.1.3). Catalysed by kynureninase: kynU (EZV63_18850).
- Deamino-NAD+ => NAD+. ATP + Deamino-NAD+ + Ammonia <=> AMP + Diphosphate + NAD+ (R00189, EC 6.3.1.5). Catalysed by NAD+ synthase: nadE (EZV63_35235).
- Glycine => Iminoglycine. Glycine + Oxygen <=> Iminoglycine + Hydrogen peroxide (R07463, EC 1.4.3.19). Catalysed by glycine oxidase: thiO (EZV63_08695).
- D-Fructose 6-phosphate => D-Mannose 6-phosphate. D-Mannose 6-phosphate <=> D-Fructose 6-phosphate (R00772, EC 5.3.1.8). Catalysed by mannose-6-phosphate isomerase: manA (EZV63_13515).
- 7,8-Dihydroneopterin => 6-(Hydroxymethyl)-7,8-dihydropterin. 7,8-Dihydroneopterin <=> Glycolaldehyde + 6-(Hydroxymethyl)-7,8-dihydropterin (R03504, EC 4.1.2.25). Catalysed by 7,8-dihydroneopterin aldolase/epimerase/oxygenase: folB (EZV63_19895).
- 6-(Hydroxymethyl)-7,8-dihydropterin => Dihydropteroate. 6-(Hydroxymethyl)-7,8-dihydropterin + 4-Aminobenzoate <=> Dihydropteroate + H2O (R03066, EC 2.5.1.15). Catalysed by dihydropteroate synthase: folP (EZV63_19910).
- 6-Hydroxymethyl-7,8-dihydropterin diphosphate => Dihydropteroate. 6-Hydroxymethyl-7,8-dihydropterin diphosphate + 4-Aminobenzoate <=> Diphosphate + Dihydropteroate (R03067, EC 2.5.1.15). Catalysed by dihydropteroate synthase: folP.
- D-Glucose 1-phosphate => UDP-glucose. UTP + D-Glucose 1-phosphate <=> Diphosphate + UDP-glucose (R00289, EC 2.7.7.9). Catalysed by UTP--glucose-1-phosphate uridylyltransferase: galU (EZV63_11120), galU (EZV63_14350).
- UDP-glucose => UDP-glucuronate. UDP-glucose + H2O + 2 NAD+ <=> UDP-glucuronate + 2 NADH + 2 H+ (R00286, EC 1.1.1.22). Catalysed by UDPglucose 6-dehydrogenase: EZV63_13665.
- 2-Oxo-3-hydroxy-4-phosphobutanoate <=> O-Phospho-4-hydroxy-L-threonine. O-Phospho-4-hydroxy-L-threonine + 2-Oxoglutarate <=> 2-Oxo-3-hydroxy-4-phosphobutanoate + L-Glutamate (R05085, EC 2.6.1.52). Catalysed by phosphoserine aminotransferase: serC (EZV63_14995).
- L-Glutamine => Carbamoyl phosphate. 2 ATP + L-Glutamine + HCO3- + H2O <=> 2 ADP + Orthophosphate + L-Glutamate + Carbamoyl phosphate (R00575, EC 6.3.5.5). Catalysed by carbamoyl-phosphate synthase large subunit: carB (EZV63_05620); carbamoyl-phosphate synthase small subunit: carA (EZV63_05625).
- Orotidine 5'-phosphate => UMP. Orotidine 5'-phosphate <=> UMP + CO2 (R00965, EC 4.1.1.23). Catalysed by orotidine-5'-phosphate decarboxylase: pyrF (EZV63_05610).
- (2S)-2-Phospholactate => (2S)-Lactyl-2-diphospho-5'-guanosine. (2S)-2-Phospholactate + GTP <=> (2S)-Lactyl-2-diphospho-5'-guanosine + Diphosphate (R09397, EC 2.7.7.68). Catalysed by 2-phospho-L-lactate/phosphoenolpyruvate guanylyltransferase: cofC (EZV63_25990).
- (2S)-Lactyl-2-diphospho-5'-guanosine + 7,8-Didemethyl-8-hydroxy-5-deazariboflavin => Coenzyme F420-0. 7,8-Didemethyl-8-hydroxy-5-deazariboflavin + (2S)-Lactyl-2-diphospho-5'-guanosine <=> Coenzyme F420-0 + GMP (R09398, EC 2.7.8.28). Catalysed by LPPG:FO 2-phospho-L-lactate transferase: EZV63_13580.
- 7,8-Diaminononanoate => Dethiobiotin. ATP + 7,8-Diaminononanoate + CO2 <=> ADP + Orthophosphate + Dethiobiotin (R03182, EC 6.3.3.3). Catalysed by dethiobiotin synthetase: bioD (EZV63_04535).
- Dethiobiotin => Biotin. Dethiobiotin + Sulfur donor + 2 S-Adenosyl-L-methionine + 2 e- + 2 H+ <=> Biotin + 2 L-Methionine + 2 5'-Deoxyadenosine (R01078, EC 2.8.1.6). Catalysed by biotin synthase: bioB (EZV63_04525).
- Iminoaspartate => Quinolinate. Quinolinate + 2 H2O + Orthophosphate <=> Iminoaspartate + Glycerone phosphate (R04292, EC 2.5.1.72). Catalysed by quinolinate synthase: nadA (EZV63_08970).
- GTP => (8S)-3',8-Cyclo-7,8-dihydroguanosine 5'-triphosphate. GTP + S-Adenosyl-L-methionine + Reduced acceptor <=> (8S)-3',8-Cyclo-7,8-dihydroguanosine 5'-triphosphate + 5'-Deoxyadenosine + L-Methionine + Acceptor (R09394, EC 4.1.99.22). Catalysed by GTP 3',8-cyclase: moaA (EZV63_07330).
- (8S)-3',8-Cyclo-7,8-dihydroguanosine 5'-triphosphate => Precursor Z. (8S)-3',8-Cyclo-7,8-dihydroguanosine 5'-triphosphate + H2O <=> Precursor Z + Diphosphate (R11372, EC 4.6.1.17). Catalysed by cyclic pyranopterin monophosphate synthase: moaC (EZV63_14340).
- 8-Amino-7-(carboxyamino)nonanoate => Dethiobiotin. 8-Amino-7-(carboxyamino)nonanoate + ATP <=> Dethiobiotin + ADP + Orthophosphate (R12934, EC 6.3.3.3). Catalysed by dethiobiotin synthetase: bioD.
- L-Glutamate => gamma-L-Glutamyl-L-cysteine. ATP + L-Glutamate + L-Cysteine <=> ADP + Orthophosphate + gamma-L-Glutamyl-L-cysteine (R00894, EC 6.3.2.2). Catalysed by glutamate---cysteine ligase: egtA (EZV63_33310).
- D-Ribose 5-phosphate + D-Glyceraldehyde 3-phosphate + L-Glutamine => Pyridoxal phosphate. D-Ribose 5-phosphate + D-Glyceraldehyde 3-phosphate + L-Glutamine <=> Pyridoxal phosphate + L-Glutamate + 3 H2O + Orthophosphate (R10089, EC 4.3.3.6). Catalysed by pyridoxal 5'-phosphate synthase pdxS subunit: pdxS (EZV63_05820); pyridoxal 5'-phosphate synthase pdxT subunit: pdxT (EZV63_05815).
- Chorismate => 4-Amino-4-deoxychorismate. Chorismate + L-Glutamine <=> 4-Amino-4-deoxychorismate + L-Glutamate (R01716, EC 2.6.1.85). Catalysed by para-aminobenzoate synthetase component I: EZV63_05950.
- GTP => 7,8-Dihydroneopterin 3'-triphosphate. GTP + H2O <=> 7,8-Dihydroneopterin 3'-triphosphate + Formate (R00424, EC 3.5.4.16). Catalysed by GTP cyclohydrolase IA: folE (EZV63_19880).
- 4-Amino-5-hydroxymethyl-2-methylpyrimidine => 4-Amino-2-methyl-5-(phosphooxymethyl)pyrimidine. ATP + 4-Amino-5-hydroxymethyl-2-methylpyrimidine <=> ADP + 4-Amino-2-methyl-5-(phosphooxymethyl)pyrimidine (R03471, EC 2.7.1.49). Catalysed by hydroxymethylpyrimidine/phosphomethylpyrimidine kinase: thiD.
- Enzyme N6-(dihydrolipoyl)lysine <=> Enzyme N6-(lipoyl)lysine. Enzyme N6-(dihydrolipoyl)lysine + NAD+ <=> Enzyme N6-(lipoyl)lysine + NADH + H+ (R07618, EC 1.8.1.4). Catalysed by dihydrolipoyl dehydrogenase: lpdA (EZV63_09050).
- Cob(I)alamin => Cobamide coenzyme. ATP + Cob(I)alamin <=> Triphosphate + Cobamide coenzyme (R01492, EC 2.5.1.17). Catalysed by cob(I)alamin adenosyltransferase: cobO.
- 3-(4-Hydroxyphenyl)pyruvate => Homogentisate. 3-(4-Hydroxyphenyl)pyruvate + Oxygen <=> Homogentisate + CO2 (R02521, EC 1.13.11.27). Catalysed by 4-hydroxyphenylpyruvate dioxygenase: hppD (EZV63_13010).
- Octanoic acid => [Lipoyl-carrier protein E2]-N6-octanoyl-L-lysine. ATP + Octanoic acid + Lipoyl-carrier protein E2 <=> [Lipoyl-carrier protein E2]-N6-octanoyl-L-lysine + AMP + Diphosphate (R12429, EC 6.3.1.20). Catalysed by lipoate---protein ligase: EZV63_30650.

## Other genes on the map
- folK (EZV63_19890): 2-amino-4-hydroxy-6-hydroxymethyldihydropteridine diphosphokinase [K00950; EC 2.7.6.3]

## Modules complete in this genome
- Pantothenate biosynthesis, valine/L-aspartate => pantothenate (M00119)
- Biotin biosynthesis, pimeloyl-ACP/CoA => biotin (M00123)
- Lipoic acid biosynthesis, plants and bacteria, octanoyl-ACP => dihydrolipoyl-E2/H (M00881)
- Pyridoxal phosphate biosynthesis, R5P + glyceraldehyde-3P + glutamine => pyridoxal-P (M00916)
